Retinol metabolism in Bacillus anthracis str. Sterne
Subsystem of Path2Models BMID000000140250, a genome-scale metabolic model of Bacillus anthracis str. Sterne. It holds 2 reactions and 5 genes.
The model assigns no subsystems; reactions are grouped by the KEGG pathway of their KEGG reaction, so a group may be only a fragment of its pathway. Arrows are two-way because the pipeline did not curate directions.

- H(+) + NADH(2-) + retinal <=> all-trans-retinol + NAD(+) in the intracellular. retinol:NAD+ oxidoreductase (EC 1.1.1.1, 1.1.1.105), encoded by BAS2066 or BAS2111 or BAS2412 or BAS2912 or BAS3306. KEGG R02124.
- H(+) + retinal + NADPH <=> all-trans-retinol + NADP(+) in the intracellular. retinol: NADP+ oxidoreductase (EC 1.1.1.-, 1.1.1.105, 1.1.1.300), encoded by BAS2066 or BAS2111 or BAS2412 or BAS2912 or BAS3306. KEGG R08379.

Genes: BAS2066, BAS2111, BAS2412, BAS2912, BAS3306